Pathway: beta-Alanine metabolism - Streptomyces sp. N50
KEGG pathway strk00410
Organism: Streptomyces sp. N50 (Prokaryotes > Bacteria > Actinomycetota > Streptomyces)
Derived from the reference map by orthology, which does not show that the pathway is active here.
Only part of this genome's gene assignments is listed here.
Class: Metabolism > Metabolism of other amino acids

## Reactions
beta-Alanine <=> 3-Oxopropanoate. beta-Alanine + 2-Oxoglutarate <=> 3-Oxopropanoate + L-Glutamate (R00908, EC 2.6.1.19). Catalysed by 4-aminobutyrate aminotransferase / (S)-3-amino-2-methylpropionate transaminase / 5-aminovalerate transaminase: gabT (R2B38_30840).
L-Aspartate => beta-Alanine. L-Aspartate <=> beta-Alanine + CO2 (R00489, EC 4.1.1.15). Catalysed by glutamate decarboxylase: R2B38_23080.
3-Ureidopropionate <=> beta-Alanine. 3-Ureidopropionate + H2O <=> beta-Alanine + CO2 + Ammonia (R00905, EC 3.5.1.6). Catalysed by beta-ureidopropionase / N-carbamoyl-L-amino-acid hydrolase: R2B38_44945.
3-Aminopropanal => beta-Alanine. 3-Aminopropanal + NAD+ + H2O <=> beta-Alanine + NADH + H+ (R00904, EC 1.2.1.3). Catalysed by aldehyde dehydrogenase (NAD+): R2B38_37315.
4-Aminobutyraldehyde => 4-Aminobutanoate. 4-Aminobutyraldehyde + NAD+ + H2O <=> 4-Aminobutanoate + NADH + H+ (R02549, EC 1.2.1.3). Catalysed by aldehyde dehydrogenase (NAD+): R2B38_37315.
